A KEGG organism pathway
Organism: Jeongeupia sp. USM3 (Prokaryotes > Bacteria > Betaproteobacteria > Jeongeupia)
Projected from a reference pathway through KEGG orthologs, so not all of it need apply to this organism.
Only part of this genome's gene assignments is listed here.

[Reaction sequence 1]
1. D-Fructose 6-phosphate => D-Glucosamine 6-phosphate. L-Glutamine + D-Fructose 6-phosphate <=> L-Glutamate + D-Glucosamine 6-phosphate (R00768, EC 2.6.1.16). Catalysed by glutamine---fructose-6-phosphate transaminase (isomerizing): BJP62_13580, BJP62_16520.
2. D-Glucosamine 6-phosphate <=> alpha-D-Glucosamine 1-phosphate. alpha-D-Glucosamine 1-phosphate <=> D-Glucosamine 6-phosphate (R02060, EC 5.4.2.10). Catalysed by phosphoglucosamine mutase: BJP62_15710.
3. alpha-D-Glucosamine 1-phosphate => N-Acetyl-alpha-D-glucosamine 1-phosphate. Acetyl-CoA + alpha-D-Glucosamine 1-phosphate <=> CoA + N-Acetyl-alpha-D-glucosamine 1-phosphate (R05332, EC 2.3.1.157). Catalysed by bifunctional UDP-N-acetylglucosamine pyrophosphorylase / glucosamine-1-phosphate N-acetyltransferase: BJP62_10735.
4. N-Acetyl-alpha-D-glucosamine 1-phosphate => UDP-N-acetyl-alpha-D-glucosamine. UTP + N-Acetyl-alpha-D-glucosamine 1-phosphate <=> Diphosphate + UDP-N-acetyl-alpha-D-glucosamine (R00416, EC 2.7.7.23). Catalysed by bifunctional UDP-N-acetylglucosamine pyrophosphorylase / glucosamine-1-phosphate N-acetyltransferase: BJP62_10735.
5. UDP-N-acetyl-alpha-D-glucosamine => UDP-N-acetyl-3-(1-carboxyvinyl)-D-glucosamine. Phosphoenolpyruvate + UDP-N-acetyl-alpha-D-glucosamine <=> UDP-N-acetyl-3-(1-carboxyvinyl)-D-glucosamine + Orthophosphate (R00660, EC 2.5.1.7). Catalysed by UDP-N-acetylglucosamine 1-carboxyvinyltransferase: BJP62_12940.
6. UDP-N-acetyl-3-(1-carboxyvinyl)-D-glucosamine => UDP-N-acetylmuramate. UDP-N-acetylmuramate + NAD+ <=> UDP-N-acetyl-3-(1-carboxyvinyl)-D-glucosamine + NADH + H+ (R03191, EC 1.3.1.98). Catalysed by UDP-N-acetylmuramate dehydrogenase: BJP62_08945. Alternatively: UDP-N-acetylmuramate + NADP+ <=> UDP-N-acetyl-3-(1-carboxyvinyl)-D-glucosamine + NADPH + H+ (R03192, EC 1.3.1.98). Catalysed by UDP-N-acetylmuramate dehydrogenase: BJP62_08945.

[Reaction sequence 2]
1. 1,6-Anhydro-N-acetyl-beta-muramate => N-Acetylmuramic acid 6-phosphate. ATP + 1,6-Anhydro-N-acetyl-beta-muramate + H2O <=> ADP + N-Acetylmuramic acid 6-phosphate (R12755, EC 2.7.1.170). Catalysed by anhydro-N-acetylmuramic acid kinase: BJP62_01335.
2. N-Acetylmuramic acid 6-phosphate => N-Acetylmuramate. N-Acetylmuramic acid 6-phosphate + H2O <=> N-Acetylmuramate + Orthophosphate (R11785, EC 3.1.3.105). Catalysed by N-acetyl-D-muramate 6-phosphate phosphatase: BJP62_04800.
3. N-Acetylmuramate => N-Acetylmuramic acid alpha-1-phosphate. N-Acetylmuramate + ATP <=> N-Acetylmuramic acid alpha-1-phosphate + ADP (R11024, EC 2.7.1.221). Catalysed by N-acetylmuramate 1-kinase: BJP62_08800.
4. N-Acetylmuramic acid alpha-1-phosphate => UDP-N-acetylmuramate. N-Acetylmuramic acid alpha-1-phosphate + UTP <=> UDP-N-acetylmuramate + Diphosphate (R11025, EC 2.7.7.99). Catalysed by N-acetyl-alpha-D-muramate 1-phosphate uridylyltransferase: BJP62_08795.

[Reaction sequence 3]
1. alpha-D-Glucose => alpha-D-Glucose 6-phosphate. Polyphosphate + alpha-D-Glucose <=> Polyphosphate + alpha-D-Glucose 6-phosphate (R02189, EC 2.7.1.63). Catalysed by polyphosphate glucokinase: BJP62_10835.
2. alpha-D-Glucose 6-phosphate <=> D-Glucose 1-phosphate. D-Glucose 1-phosphate <=> alpha-D-Glucose 6-phosphate (R00959, EC 5.4.2.2). Catalysed by phosphoglucomutase: BJP62_15010; phosphomannomutase / phosphoglucomutase: BJP62_16485.
3. D-Glucose 1-phosphate <=> UDP-glucose. UTP + D-Glucose 1-phosphate <=> Diphosphate + UDP-glucose (R00289, EC 2.7.7.9). Catalysed by UTP--glucose-1-phosphate uridylyltransferase: BJP62_01795.

[Reaction sequence 4]
1. UDP-glucose => UDP-glucuronate. UDP-glucose + H2O + 2 NAD+ <=> UDP-glucuronate + 2 NADH + 2 H+ (R00286, EC 1.1.1.22). Catalysed by UDPglucose 6-dehydrogenase: BJP62_01970.
2. UDP-glucuronate <=> UDP-D-galacturonate (R01385, EC 5.1.3.6). Catalysed by UDP-glucuronate 4-epimerase: BJP62_11535.

[Further reactions]
D-Mannose 6-phosphate <=> D-Mannose 1-phosphate (R01818, EC 5.4.2.8). Catalysed by phosphomannomutase / phosphoglucomutase: BJP62_16485.
UDP-glucose <=> UDP-alpha-D-galactose (R00291, EC 5.1.3.2). Catalysed by UDP-glucose 4-epimerase: BJP62_01830, BJP62_08725.
D-Glucosamine 6-phosphate => D-Fructose 6-phosphate. D-Glucosamine 6-phosphate + H2O <=> D-Fructose 6-phosphate + Ammonia (R00765, EC 3.5.99.6). Catalysed by glucosamine-6-phosphate deaminase: BJP62_01015, BJP62_02440.
UDP-N-acetyl-alpha-D-glucosamine <=> UDP-N-acetyl-D-mannosamine (R00420, EC 5.1.3.14). Catalysed by UDP-N-acetylglucosamine 2-epimerase (non-hydrolysing): BJP62_04160.
Chitin => N-Acetyl-D-glucosamine. Chitin + H2O <=> N-Acetyl-D-glucosamine + Chitin (R01206, EC 3.2.1.14). Catalysed by chitinase: BJP62_02180, BJP62_06875, BJP62_06950, BJP62_08950, BJP62_08955, BJP62_09390, BJP62_12280, BJP62_13380, BJP62_13720, BJP62_15205.
N-Acetyl-D-glucosamine => N-Acetyl-D-glucosamine 6-phosphate. Protein N(pi)-phospho-L-histidine + N-Acetyl-D-glucosamine <=> Protein histidine + N-Acetyl-D-glucosamine 6-phosphate (R05199, EC 2.7.1.193). Catalysed by N-acetylglucosamine PTS system EIICBA or EIICB component: BJP62_00860.
N-Acetyl-D-glucosamine => N-Acetyl-alpha-D-glucosamine 1-phosphate. N-Acetyl-D-glucosamine + ATP <=> N-Acetyl-alpha-D-glucosamine 1-phosphate + ADP (R08968, EC 2.7.1.162, 2.7.1.-). Catalysed by N-acetylmuramate 1-kinase: BJP62_08800.
D-Glucosamine => D-Glucosamine 6-phosphate. ATP + D-Glucosamine <=> ADP + D-Glucosamine 6-phosphate (R01961, EC 2.7.1.8). Catalysed by glucosamine kinase: BJP62_07265.
Chitin => Chitobiose. Chitin + H2O <=> Chitobiose + Chitin (R02334, EC 3.2.1.14). Catalysed by chitinase: BJP62_02180, BJP62_06875, BJP62_06950, BJP62_08950, BJP62_08955, BJP62_09390, BJP62_12280, BJP62_13380, BJP62_13720, BJP62_15205.
Chitobiose => N-Acetyl-D-glucosamine. Chitobiose + H2O <=> 2 N-Acetyl-D-glucosamine (R00022, EC 3.2.1.52). Catalysed by beta-N-acetylhexosaminidase: BJP62_06635; hexosaminidase: BJP62_06205, BJP62_13310.
alpha-D-Glucose 6-phosphate <=> beta-D-Fructose 6-phosphate (R02740, EC 5.3.1.9). Catalysed by glucose-6-phosphate isomerase: BJP62_16285.
alpha-D-Glucose 6-phosphate <=> D-Fructose 6-phosphate (R13199, EC 5.3.1.9). Catalysed by glucose-6-phosphate isomerase: BJP62_16285.
D-Glucose 1-phosphate <=> CDP-glucose. CTP + D-Glucose 1-phosphate <=> Diphosphate + CDP-glucose (R00956, EC 2.7.7.33). Catalysed by glucose-1-phosphate cytidylyltransferase: BJP62_01805.
D-Glucose 1-phosphate => dTDP-glucose. dTTP + D-Glucose 1-phosphate <=> Diphosphate + dTDP-glucose (R02328, EC 2.7.7.24). Catalysed by glucose-1-phosphate thymidylyltransferase: BJP62_09575.
D-Mannose => D-Mannose 6-phosphate. Protein N(pi)-phospho-L-histidine + D-Mannose <=> Protein histidine + D-Mannose 6-phosphate (R02630, EC 2.7.1.191). Catalysed by mannose PTS system EIIA component: BJP62_09720.
D-Fructose => D-Fructose 6-phosphate. ATP + D-Fructose <=> ADP + D-Fructose 6-phosphate (R00760, EC 2.7.1.4). Catalysed by fructokinase: BJP62_10720.
D-Glucose => alpha-D-Glucose 6-phosphate. Protein N(pi)-phospho-L-histidine + D-Glucose <=> Protein histidine + alpha-D-Glucose 6-phosphate (R02738, EC 2.7.1.199). Catalysed by glucose PTS system EIICB or EIICBA component: BJP62_11205.
N-Acetyl-D-galactosamine => N-Acetyl-D-galactosamine 6-phosphate. N-Acetyl-D-galactosamine + Protein N(pi)-phospho-L-histidine <=> N-Acetyl-D-galactosamine 6-phosphate + Protein histidine (R08366, EC 2.7.1.-). Catalysed by N-acetylgalactosamine PTS system EIIA component: BJP62_02420, BJP62_07405; N-acetylgalactosamine PTS system EIIB component: BJP62_07420; N-acetylgalactosamine PTS system EIIC component: BJP62_07415; N-acetylgalactosamine PTS system EIID component: BJP62_07410.
N-Acetyl-D-galactosamine 6-phosphate => D-Galactosamine 6-phosphate. N-Acetyl-D-galactosamine 6-phosphate + H2O <=> D-Galactosamine 6-phosphate + Acetate (R05168, EC 3.5.1.-). Catalysed by N-acetylgalactosamine-6-phosphate deacetylase: BJP62_07400.
D-Galactosamine => D-Galactosamine 6-phosphate. D-Galactosamine + Protein N(pi)-phospho-L-histidine <=> D-Galactosamine 6-phosphate + Protein histidine (R08367, EC 2.7.1.-). Catalysed by N-acetylgalactosamine PTS system EIIA component: BJP62_02420, BJP62_07405; galactosamine PTS system EIIB component: BJP62_02435; galactosamine PTS system EIIC component: BJP62_02430; galactosamine PTS system EIID component: BJP62_02425.

Name of this pathway: Amino sugar and nucleotide sugar metabolism - Jeongeupia sp. USM3
KEGG pathway jeu00520
Class: Metabolism > Glycan biosynthesis and metabolism

[Modules complete in this genome]
UDP-Glc biosynthesis, Glc => UDP-Glc (M00549)
UDP-GlcNAc biosynthesis, prokaryotes, Fru-6P => UDP-GlcNAc (M00909)
UDP-MurNAc biosynthesis, Fru-6P => UDP-MurNAc (M00995)
UDP-GlcA/GalA biosynthesis, UDP-Glc => UDP-GlcA => UDP-GalA (M00999)
UDP-MurNAc biosynthesis, anhMurNAc => UDP-MurNAc (M00996)
